Nitrotoluene degradation in Hungatella hathewayi 1 (metagenomic species pangenome msp_0044)
Subsystem of Gut microbiome atlas model msp_0044, a genome-scale metabolic model of Hungatella hathewayi 1 (metagenomic species pangenome msp_0044). It holds 3 reactions.
The model file names no subsystems; reactions are grouped by the subsystem or pathway that their identifiers have in BiGG, VMH, KEGG or MetaCyc, so a group may be only a fragment of its pathway.

1. rxn07804, EC 1.-.-.-
   2 NADPH + 2 H+ + Trinitrotoluene → H2O + 2 NADP + 4-Hydroxylamino-2,6-dinitrotoluene  (cytosol)

2. rxn07807, EC 1.-.-.-
   2 NADH + 2 H+ + Trinitrotoluene → H2O + 2 NAD + 4-Hydroxylamino-2,6-dinitrotoluene  (cytosol)

3. rxn07832, EC 1.-.-.-
   2 NADH + 2 H+ + Trinitrotoluene ⇌ H2O + 2 NAD + 2-Hydroxylamino-4,6-dinitrotoluene  (cytosol)